Path2Models BMID000000142149: Biosynthesis of unsaturated fatty acids
Organism: Helicobacter pylori Aklavik117
5 reactions and 4 genes.
The model assigns no subsystems; reactions are grouped by the KEGG pathway of their KEGG reaction, so a group may be only a fragment of its pathway. Arrows are two-way because the pipeline did not curate directions.

1. R07765, EC 1.3.1.93
   H(+) + NADH(2-) + (2E)-Octadecenoyl-[acp] <=> Octadecanoyl-[acyl-carrier protein] + NAD(+)  (intracellular)
   Genes: HPAKL117_00970
   KEGG R07765

2. R07764, EC 4.2.1.134
   H2O + (2E)-Octadecenoyl-[acp] <=> 3-Hydroxyoctadecanoyl-[acp]  (intracellular)
   Genes: HPAKL117_06565
   KEGG R07764

3. R07763, EC 1.1.1.100
   H(+) + 3-Oxostearoyl-[acp] + NADPH <=> 3-Hydroxyoctadecanoyl-[acp] + NADP(+)  (intracellular)
   Genes: HPAKL117_02645
   KEGG R07763

4. R07759, EC 1.1.1.-, 1.1.1.211, 1.1.1.330
   H(+) + 3-oxooctadecanoyl-CoA(4-) + NADPH <=> 3-hydroxyoctadecanoyl-CoA(4-) + NADP(+)  (intracellular)
   Genes: HPAKL117_02645
   KEGG R07759

5. R07762, EC 2.3.1.179, 2.3.1.199, 2.3.1.41
   CO(2) + 3-Oxostearoyl-[acp] + holo-[acyl-carrier protein] <=> carboxyacetyl-[acyl-carrier protein] + palmitoyl-[acyl-carrier protein]  (intracellular)
   Genes: HPAKL117_02635
   KEGG R07762